One subsystem of filtered-Reactions.tbl (DriesClose/Validation-PaRMMoSaHN), a genome-scale metabolic model of an organism or community that the file does not name: 7 reactions and 1 gene.

- ATP + NAD → H+ + ADP + NADP in the cytosol. ATP:NAD+ 2'-phosphotransferase (EC 2.7.1.23), encoded by NOEMGP_07460. KEGG R00104; MetaNetX MNXR101882.
- ATP + NADH → H+ + ADP + NADPH in the cytosol. ATP:NADH 2'-phosphotransferase (EC 2.7.1.86, 2.7.1.96), encoded by NOEMGP_07460. KEGG R00105; MetaNetX MNXR106390.
- NAD + GTP → H+ + NADP + GDP in the cytosol. NAD kinase (GTP) (EC 2.7.1.23), encoded by NOEMGP_07460.
- NAD + dATP → H+ + NADP + dADP in the cytosol. NAD kinase (dATP) (EC 2.7.1.23), encoded by NOEMGP_07460.
- NAD + dGTP → H+ + NADP + dGDP in the cytosol. NAD kinase (dGTP) (EC 2.7.1.23), encoded by NOEMGP_07460.
- NAD + dCTP → H+ + NADP + dCDP in the cytosol. NAD kinase (dCTP) (EC 2.7.1.23), encoded by NOEMGP_07460.
- NAD + TTP → H+ + NADP + dTDP in the cytosol. NAD kinase (dTTP) (EC 2.7.1.23), encoded by NOEMGP_07460.

Subsystem: NAD/NADP-NADH/NADPH cytosolic interconversion (yeast)